Valine, leucine, and isoleucine metabolism in Escherichia coli 4 0967
Subsystem of AGORA2 Escherichia coli 4 0967, a genome-scale metabolic model of Escherichia coli 4 0967, version 2.01. It holds 32 reactions and 36 genes.

1. acyl-CoA dehydrogenase (Isobutiryl-CoA) (ACOADH2), EC 1.3.8.1
   2 isobutyryl-CoA(4-) + O2 → 2 2-Methylprop-2-enoyl-CoA + 2 H2O  (cytosol)
   Genes: EC40967_RS21370
   MetaNetX MNXR428

2. (2S)-alpha-Leucine 2,3-aminomutase (ALAM)
   L-leucine ⇌ (3R)-beta-Leucine  (cytosol)
   Genes: EC40967_RS24855

3. dihydroxy-acid dehydratase (2,3-dihydroxy-3-methylbutanoate) (DHAD1), EC 4.2.1.9
   (R)-2,3-Dihydroxy-3-methylbutanoate → 3-methyl-2-oxobutanoate + H2O  (cytosol)
   Genes: 869687.5.758.peg
   MetaNetX MNXR68691

4. 3-methyl-2-oxobutanoate synthase (3MOBS), EC 2.3.3.13, 4.1.3.12
   3-Carboxy-3-hydroxy-4-methylpentanoate + CoA + H+ ⇌ 3-methyl-2-oxobutanoate + Acetyl-CoA + H2O  (cytosol)
   Genes: 869687.5.4031.peg
   MetaNetX MNXR3135

5. Valine Transaminase (VALTA), EC 2.6.1.42, 2.6.1.6
   2-Oxoglutarate + L-valine ⇌ 3-methyl-2-oxobutanoate + L-glutamate  (cytosol)
   Genes: 869687.5.759_18.peg
   KEGG R01214; MetaNetX MNXR96230

6. Valine-pyruvate aminotransferase, reversible (VPAMTr), EC 2.6.1.66
   Pyruvate + L-valine ⇌ 3-methyl-2-oxobutanoate + L-alanine  (cytosol)
   Genes: 869687.5.957.peg
   MetaNetX MNXR5342

7. Isoleucine Transaminase (ILETA), EC 2.6.1.42
   2-Oxoglutarate + L-isoleucine ⇌ 3-methyl-2-oxopentanoate + L-glutamate  (cytosol)
   Genes: 869687.5.759_18.peg
   Rhea 24804; KEGG R02199; MetaNetX MNXR96228

8. 2-oxoisovalerate dehydrogenase (acylating; 3-methyl-2-oxopentanoate) (OIVD3), EC 1.2.1.25
   3-methyl-2-oxopentanoate + CoA + NAD+ → 2-methylbutanoyl-CoA(4-) + CO2 + NADH  (cytosol)
   MetaNetX MNXR79602

9. (S)-2-methylbutanoyl-CoA:oxygen 2,3-oxidoreductase (ACOAD20), EC 1.3.8.1
   2 2-methylbutanoyl-CoA(4-) + O2 → 2 2-methylcrotonoyl-CoA(4-) + 2 H2O  (cytosol)
   Genes: EC40967_RS21370
   MetaNetX MNXR79601

10. Leucine Transaminase (LEUTA), EC 2.6.1.42, 2.6.1.6, 2.6.1.67
   2-Oxoglutarate + L-leucine ⇌ 4-methyl-2-oxopentanoate + L-glutamate  (cytosol)
   Genes: 869687.5.759_18.peg
   Rhea 18324; KEGG R01090; MetaNetX MNXR96229

11. 2-oxoisovalerate dehydrogenase (acylating; 4-methyl-2-oxopentaoate) (OIVD1r), EC 1.2.1.25
   4-methyl-2-oxopentanoate + CoA + NAD+ ⇌ CO2 + Isovaleryl-CoA + NADH  (cytosol)
   MetaNetX MNXR3955

12. 3 hydroxyisobutyrate dehydrogenase (HIBD), EC 1.1.1.31
   3-hydroxy-2-methylpropanoate + NAD+ → 2-methyl-3-oxopropanoate + H+ + NADH  (cytosol)
   Genes: EC40967_RS12515 or EC40967_RS03550
   MetaNetX MNXR2960

13. (2R,3S)-3-methylmalate:NAD+ oxidoreductase (IPMD2)
   D-erythro-3-Methylmalate + NAD+ → 2-Oxobutanoate + CO2 + NADH  (cytosol)
   Genes: 869687.5.4030.peg

14. (S)-2-Aceto-2-hydroxybutanoate pyruvate-lyase (carboxylating) (ACHBPL), EC 2.2.1.6
   2-Oxobutanoate + Hydroxy ethyl Thiamin diphosphate ⇌ (S)-2-Aceto-2-hydroxybutanoate + Thiamine diphosphate  (cytosol)
   Genes: 869687.5.4035_6.peg or 869687.5.4036_7.peg or 869687.5.760_7.peg or 869687.5.761_6.peg or 869687.5.850_6.peg or 869687.5.851_7.peg
   MetaNetX MNXR79679

15. (S)-2-Aceto-2-hydroxybutanoate isomerase (2AHBUTI), EC 1.1.1.86, 5.4.99.3
   (S)-2-Aceto-2-hydroxybutanoate ⇌ (R)-3-Hydroxy-3-methyl-2-oxopentanoate  (cytosol)
   Genes: (EC40967_RS03930 or WP_000024951.1) or (EC40967_RS03930 or WP_000024951.1)
   MetaNetX MNXR76597

16. (R)-2,3-Dihydroxy-3-methylpentanoate:NADP+ oxidoreductase (23DHMPO), EC 1.1.1.86
   (R)-2,3-Dihydroxy-3-methylpentanoate + NADP+ ⇌ (R)-3-Hydroxy-3-methyl-2-oxopentanoate + H+ + NADPH  (cytosol)
   Genes: (WP_000024951.1 or EC40967_RS03930) or (WP_000024951.1 or EC40967_RS03930)
   MetaNetX MNXR83171

17. ketol-acid reductoisomerase (2-Acetolactate) (KARA2), EC 1.1.1.86
   (S)-2-Aceto-2-hydroxybutanoate + H+ + NADPH ⇌ (R)-2,3-Dihydroxy-3-methylpentanoate + NADP+  (cytosol)
   Genes: 869687.5.755.peg

18. Dihydroxy-acid dehydratase (2,3-dihydroxy-3-methylpentanoate) (DHAD2), EC 4.2.1.9
   (R)-2,3-Dihydroxy-3-methylpentanoate → 3-methyl-2-oxopentanoate + H2O  (cytosol)
   Genes: 869687.5.758.peg
   MetaNetX MNXR79704

19. pyruvatethiamin diphosphate acetaldehydetransferase (ACLS_a), EC 2.2.1.6
   H+ + Pyruvate + Thiamine diphosphate → CO2 + Hydroxy ethyl Thiamin diphosphate  (cytosol)
   Genes: ((EC40967_RS04450 or EC40967_RS20525 or EC40967_RS03960) and (WP_001252744.1 or EC40967_RS03955 or EC40967_RS04455 or EC40967_RS20530)) or (WP_000003820.1 or EC40967_RS20710) or WP_000168480.1
   MetaNetX MNXR73600

20. 2-Acetolactate pyruvate-lyase (carboxylating) (ACLS_b), EC 2.2.1.6
   (S)-2-Acetolactate + Thiamine diphosphate ⇌ Hydroxy ethyl Thiamin diphosphate + Pyruvate  (cytosol)
   Genes: 869687.5.4035_6.peg or 869687.5.4036_7.peg or 869687.5.760_7.peg or 869687.5.761_6.peg or 869687.5.850_6.peg or 869687.5.851_7.peg
   MetaNetX MNXR70454

21. acetolactate synthase (ACLS), EC 2.2.1.6
   H+ + 2 Pyruvate → (S)-2-Acetolactate + CO2  (cytosol)
   Genes: WP_000168480.1
   MetaNetX MNXR68259

22. (S)-2-Acetolactate isomerase (ALACI), EC 5.4.99.3, 1.1.1.86
   (S)-2-Acetolactate ⇌ 2-Oxo-3-hydroxyisovalerate  (cytosol)
   Genes: 869687.5.755.peg
   MetaNetX MNXR74397

23. ketol-acid reductoisomerase (2,3-dihydroxy-3-methylbutanoate) (KARA3), EC 1.1.1.86
   (R)-2,3-Dihydroxy-3-methylbutanoate + NADP+ ⇌ 2-Oxo-3-hydroxyisovalerate + H+ + NADPH  (cytosol)
   Genes: 869687.5.755.peg
   MetaNetX MNXR74267

24. ketol-acid reductoisomerase (2,3-dihydroxy-3-methylbutanoate) (KARA1), EC 1.1.1.86
   (R)-2,3-Dihydroxy-3-methylbutanoate + NADP+ ⇌ (S)-2-Acetolactate + H+ + NADPH  (cytosol)
   Genes: 869687.5.755.peg
   MetaNetX MNXR69294

25. Lipoamide synthase (LPAMS), EC 1.2.4.1
   S-Acetyldihydrolipoamide + Thiamine diphosphate → Hydroxy ethyl Thiamin diphosphate + lipoamide  (cytosol)
   Genes: WP_000003820.1 or EC40967_RS20710
   MetaNetX MNXR79609

26. 3-isopropylmalate dehydrogenase (EC 1.1.1.85) (IPMDr)
   3-Carboxy-2-hydroxy-4-methylpentanoate + NAD+ ⇌ 3-Carboxy-4-methyl-2-oxopentanoate + H+ + NADH  (cytosol)
   Genes: 869687.5.4030.peg
   MetaNetX MNXR3132

27. 2-Oxo-4-methyl-3-carboxypentanoate decarboxylation (OMCDC), EC 1.1.1.85
   3-Carboxy-4-methyl-2-oxopentanoate + H+ → 4-methyl-2-oxopentanoate + CO2  (cytosol)
   MetaNetX MNXR3962

28. 3-isopropylmalate dehydratase (IPPMIa), EC 4.2.1.33
   3-Carboxy-2-hydroxy-4-methylpentanoate ⇌ 2-Isopropylmaleate + H2O  (cytosol)
   Genes: 869687.5.4028_16.peg or 869687.5.4029_15.peg
   MetaNetX MNXR3134

29. 2-isopropylmalate hydratase (IPPMIb), EC 4.2.1.33
   2-Isopropylmaleate + H2O ⇌ 3-Carboxy-3-hydroxy-4-methylpentanoate  (cytosol)
   Genes: 869687.5.4028_16.peg or 869687.5.4029_15.peg
   MetaNetX MNXR3133

30. 2-Methylacetyl-CoA thiolase (MACCOAT), EC 2.3.1.16
   2-methylacetoacetyl-CoA(4-) + CoA → Acetyl-CoA + Propanoyl-CoA  (cytosol)
   Genes: WP_000531948.1 or EC40967_RS12520 or WP_000438743.1 or EC40967_RS03555
   MetaNetX MNXR342

31. Methylmalonyl Coenzyme A Decarboxylase (MMCD), EC 4.1.1.9
   H+ + (S)-methylmalonyl-CoA(5-) → CO2 + Propanoyl-CoA  (cytosol)
   Genes: EC40967_RS15730 or WP_000122063.1
   MetaNetX MNXR74464

32. (2R,3S)-2-methylmalyl-CoA hydro-lyase (2-methylfumaryl-CoA-forming) (MMCOAHL)
   L-erythro-3-Methylmalyl-CoA ⇌ H2O + H+ + Mesaconyl-CoA  (cytosol)
   Genes: EC40967_RS03550 or EC40967_RS12515

Genes: WP_000024951.1, EC40967_RS03930, 869687.5.4031.peg, 869687.5.4035_6.peg, 869687.5.4036_7.peg, 869687.5.760_7.peg, 869687.5.761_6.peg, 869687.5.850_6.peg, 869687.5.851_7.peg, WP_000168480.1, EC40967_RS04450, EC40967_RS20525, EC40967_RS03960, WP_001252744.1, EC40967_RS03955, EC40967_RS04455, EC40967_RS20530, WP_000003820.1, EC40967_RS20710, EC40967_RS21370, 869687.5.755.peg, EC40967_RS24855, 869687.5.758.peg, EC40967_RS12515, EC40967_RS03550, 869687.5.759_18.peg, 869687.5.4030.peg, 869687.5.4028_16.peg, 869687.5.4029_15.peg, WP_000531948.1, EC40967_RS12520, WP_000438743.1, EC40967_RS03555, EC40967_RS15730, WP_000122063.1, 869687.5.957.peg